Gut microbiome atlas model msp_0071: Riboflavin metabolism
Organism: Roseburia hominis (metagenomic species pangenome msp_0071)
5 reactions.
The model file names no subsystems; reactions are grouped by the subsystem or pathway that their identifiers have in BiGG, VMH, KEGG or MetaCyc, so a group may be only a fragment of its pathway.

1. pyrimidine phosphatase, EC 3.1.3.-
   H2O + 5-Amino-6--5-phosphoribitylaminouracil -> Phosphate + H+ + 4--1-D-Ribitylamino-5-aminouracil  (cytosol)

2. FAD nucleotidohydrolase, EC 3.6.1.9, 3.6.1.18
   AMP + FMN -> H2O + FAD  (cytosol)

3. ATP:FMN adenylyltransferase, EC 2.7.7.2
   ATP + FMN -> PPi + FAD  (cytosol)

4. Riboflavin-5-phosphate phosphohydrolase (acid optimum), EC 3.1.3.2
   H2O + FMN -> Phosphate + H+ + Riboflavin  (cytosol)

5. ATP:riboflavin 5'-phosphotransferase, EC 2.7.1.26
   ATP + Riboflavin -> ADP + FMN  (cytosol)